One subsystem of AGORA2 Staphylococcus aureus M1007, a genome-scale metabolic model of Staphylococcus aureus M1007, version 2.01: 13 reactions and 16 genes.

reaction | equation | compartment | EC | gene rule | PMID
N-Acetylneuraminate lyase | N-acetylneuraminate => N-acetyl-D-mannosamine + Pyruvate | cytosol | 4.1.3.3 | U51_RS07855 | -
N-Acetyl-D-Mannosamine Kinase | N-acetyl-D-mannosamine + ATP => N-acetyl-D-mannosamine 6-phosphate(2-) + ADP + H+ | cytosol | 2.7.1.60 | U51_RS07860 | -
N-acetylmannosamine 6-phosphate epimerase | N-acetyl-D-mannosamine 6-phosphate(2-) <=> N-acetyl-D-glucosamine 6-phosphate(2-) | cytosol | 5.1.3.9 | U51_RS07870 | -
N-Acetylglucosamine-6-Phosphate Deacetylase | N-acetyl-D-glucosamine 6-phosphate(2-) + H2O => Acetate + D-Glucosamine 6-phosphate | cytosol | 3.5.1.25 | U51_RS10070 | -
Glucosamine-6-Phosphate Deaminase | D-Glucosamine 6-phosphate + H2O => D-Fructose 6-phosphate + Ammonium | cytosol | 3.5.99.6 | U51_RS09335 | -
Glutamine-Fructose-6-Phosphate Transaminase | D-Fructose 6-phosphate + L-glutamine => D-Glucosamine 6-phosphate + L-glutamate | cytosol | 2.6.1.16 | 1158707.3.2790.peg | -
UDP-N-acetyl-D-glucosamine 2-epimerase (Hydrolysis) | H2O + UDP-N-acetyl-alpha-D-glucosamine(2-) <=> N-acetyl-D-mannosamine + H+ + UDP | cytosol | 3.2.1.183, 5.1.3.14, 5.1.3.7 | U51_RS07070 or U51_RS18155 or U51_RS07025 | -
UDP-N-Acetylglucosamine Diphosphorylase | N-Acetyl-D-glucosamine 1-phosphate + H+ + UTP => Diphosphate + UDP-N-acetyl-alpha-D-glucosamine(2-) | cytosol | 2.7.7.23 | 1158707.3.1053_5_4.peg | -
UDP-N-acetylglucosamine 2-epimerase | UDP-N-acetyl-alpha-D-glucosamine(2-) <=> UDP-N-acetyl-D-mannosamine | cytosol | 5.1.3.14 | U51_RS07070 or U51_RS18155 or U51_RS07025 | -
beta-1,4-N-acetylmannosaminyltransferase | UDP-N-acetyl-D-mannosamine + Undecaprenyl diphospho N-acetyl-glucosamine <=> N-Acetyl-beta-D-mannosaminyl-1,4-N-acetyl-D- glucosaminyldiphosphoundecaprenol + H+ + UDP | cytosol | 2.4.1.187 | U51_RS09720 | -
UDP-N-acetyl-D-mannosamine oxidoreductase | H2O + 2 NAD+ + UDP-N-acetyl-D-mannosamine => 3 H+ + 2 NADH + UDP-N-acetyl-D-mannosaminouronate | cytosol | 1.1.1.336 | U51_RS07065 | -
UDP-N-Acetylglucosamine 4-Epimerase | UDP-N-acetyl-alpha-D-glucosamine(2-) <=> UDP-N-acetyl-D-galactosamine(2-) | cytosol | 5.1.3.7 | U51_RS06875 or U51_RS07060 | -
UDP-N-acetylglucosamine 1-carboxyvinyltransferase (EC 2.5.1.7) | Phosphoenolpyruvate + UDP-N-acetyl-alpha-D-glucosamine(2-) <=> phosphate + UDP-N-acetyl-3-O-(1-carboxyvinyl)-D-glucosamine | cytosol | 2.5.1.7 | U51_RS18095 or U51_RS18220 | -

Subsystem: Aminosugar metabolism